One subsystem of AGORA2 Campylobacter ureolyticus RIGS 9880, a genome-scale metabolic model of Campylobacter ureolyticus RIGS 9880, version 2.01: 10 reactions and 8 genes.

1. acyl-carrier protein synthase, EC 2.7.8.7
   apoprotein + CoA => acyl carrier protein + H+ + adenosine 3,5-bismonophosphate(4-)  (cytosol)
   Genes: CUREO_RS02055

2. 3-methyl-2-oxobutanoate hydroxymethyltransferase, EC 2.1.2.11
   3-methyl-2-oxobutanoate + H2O + 5,10-Methylenetetrahydrofolate => 2-Dehydropantoate + 5,6,7,8-Tetrahydrofolate  (cytosol)
   Genes: CUREO_RS05640

3. 2 dehydropantoate 2 reductase, EC 1.1.1.169
   2-Dehydropantoate + H+ + NADPH <=> NADP+ + (R)-Pantoate  (cytosol)
   Genes: CUREO_RS04135

4. pantothenate synthase, EC 6.3.2.1
   beta-alanine + ATP + (R)-Pantoate => AMP + H+ + (R)-Pantothenate + Diphosphate  (cytosol)
   Genes: CUREO_RS07015

5. Pantothenate Kinase, EC 2.7.1.33
   ATP + (R)-Pantothenate => D-4-Phosphopantothenate + ADP + H+  (cytosol)
   Genes: CUREO_RS06935

6. Phosphopantothenate-Cysteine Ligase, EC 6.3.2.-, 6.3.2.5
   D-4-Phosphopantothenate + ATP + L-cysteine => N-((R)-4-Phosphopantothenoyl)-L-cysteine + AMP + H+ + Diphosphate  (cytosol)
   Genes: CUREO_RS03490

7. Phosphopantothenoylcysteine Decarboxylase, EC 4.1.1.36
   N-((R)-4-Phosphopantothenoyl)-L-cysteine + H+ => CO2 + Pantetheine 4-phosphate  (cytosol)
   Genes: CUREO_RS03490 and CUREO_RS03490

8. Phosphopantetheine Adenylyltransferase (Ec 2.7.7.3)
   ATP + H+ + Pantetheine 4-phosphate => Dephospho-CoA + Diphosphate  (cytosol)
   Genes: CUREO_RS03100

9. Dephospho Coenzyme A Kinase, EC 2.7.1.24
   ATP + Dephospho-CoA => ADP + CoA + H+  (cytosol)
   Genes: CUREO_RS00365

10. (R)-4-Phosphopantothenate:L-Cysteine Ligase Ec:6.3.2.5
   D-4-Phosphopantothenate + CTP + L-cysteine => N-((R)-4-Phosphopantothenoyl)-L-cysteine + CMP + H+ + Diphosphate  (cytosol)
   Genes: CUREO_RS03490

Genes: CUREO_RS02055, CUREO_RS00365, CUREO_RS04135, CUREO_RS05640, CUREO_RS07015, CUREO_RS06935, CUREO_RS03490, CUREO_RS03100

Subsystem: CoA synthesis